# Fatty acid metabolism - Asticcacaulis excentricus
KEGG pathway aex01212
Organism: Asticcacaulis excentricus (Prokaryotes > Bacteria > Alphaproteobacteria > Asticcacaulis)
The steps and any description are KEGG's general ones. This genome's genes are matched to them by orthology.
Class: Pathway map

Fatty acid biosynthesis, elongation (module M00083, complete in this genome):
1. Acetyl-[acyl-carrier protein] + Malonyl-[acyl-carrier protein] => Acetoacetyl-[acp]. Acetyl-[acyl-carrier protein] + Malonyl-[acyl-carrier protein] <=> Acetoacetyl-[acp] + CO2 + Acyl-carrier protein (R04355, EC 2.3.1.179, 2.3.1.41). Catalysed by 3-oxoacyl-[acyl-carrier-protein] synthase I: Astex_0782; 3-oxoacyl-[acyl-carrier-protein] synthase II: Astex_2790.
2. Acetoacetyl-[acp] => (3R)-3-Hydroxybutanoyl-[acyl-carrier protein]. (3R)-3-Hydroxybutanoyl-[acyl-carrier protein] + NADP+ <=> Acetoacetyl-[acp] + NADPH + H+ (R04533, EC 1.1.1.100). Catalysed by 3-oxoacyl-[acyl-carrier protein] reductase: Astex_1931, Astex_2142, Astex_2788.
3. (3R)-3-Hydroxybutanoyl-[acyl-carrier protein] => But-2-enoyl-[acyl-carrier protein]. (3R)-3-Hydroxybutanoyl-[acyl-carrier protein] <=> But-2-enoyl-[acyl-carrier protein] + H2O (R04428, EC 4.2.1.59). Catalysed by 3-hydroxyacyl-[acyl-carrier protein] dehydratase / trans-2-decenoyl-[acyl-carrier protein] isomerase: Astex_0781; 3-hydroxyacyl-[acyl-carrier-protein] dehydratase: Astex_2854.
4. But-2-enoyl-[acyl-carrier protein] => Butyryl-[acp]. Butyryl-[acp] + NAD+ <=> But-2-enoyl-[acyl-carrier protein] + NADH + H+ (R04429, EC 1.3.1.9). Catalysed by enoyl-[acyl-carrier protein] reductase I: Astex_0783. Alternatively: Butyryl-[acp] + NADP+ <=> But-2-enoyl-[acyl-carrier protein] + NADPH + H+ (R04430, EC 1.3.1.10). Catalysed by enoyl-[acyl-carrier protein] reductase I: Astex_0783.
5. Butyryl-[acp] + Malonyl-[acyl-carrier protein] => 3-Oxohexanoyl-[acp]. Butyryl-[acp] + Malonyl-[acyl-carrier protein] <=> 3-Oxohexanoyl-[acp] + CO2 + Acyl-carrier protein (R04952, EC 2.3.1.179, 2.3.1.41). Catalysed by 3-oxoacyl-[acyl-carrier-protein] synthase I: Astex_0782; 3-oxoacyl-[acyl-carrier-protein] synthase II: Astex_2790.
6. 3-Oxohexanoyl-[acp] => (3R)-3-Hydroxyhexanoyl-[acyl-carrier protein]. (3R)-3-Hydroxyhexanoyl-[acyl-carrier protein] + NADP+ <=> 3-Oxohexanoyl-[acp] + NADPH + H+ (R04953, EC 1.1.1.100). Catalysed by 3-oxoacyl-[acyl-carrier protein] reductase: Astex_1931, Astex_2142, Astex_2788.
7. (3R)-3-Hydroxyhexanoyl-[acyl-carrier protein] => trans-Hex-2-enoyl-[acp]. (3R)-3-Hydroxyhexanoyl-[acyl-carrier protein] <=> trans-Hex-2-enoyl-[acp] + H2O (R04954, EC 4.2.1.59). Catalysed by 3-hydroxyacyl-[acyl-carrier protein] dehydratase / trans-2-decenoyl-[acyl-carrier protein] isomerase: Astex_0781; 3-hydroxyacyl-[acyl-carrier-protein] dehydratase: Astex_2854.
8. trans-Hex-2-enoyl-[acp] => Hexanoyl-[acp]. Hexanoyl-[acp] + NAD+ <=> trans-Hex-2-enoyl-[acp] + NADH + H+ (R04955, EC 1.3.1.9). Catalysed by enoyl-[acyl-carrier protein] reductase I: Astex_0783. Alternatively: Hexanoyl-[acp] + NADP+ <=> trans-Hex-2-enoyl-[acp] + NADPH + H+ (R04956, EC 1.3.1.10). Catalysed by enoyl-[acyl-carrier protein] reductase I: Astex_0783.
9. Hexanoyl-[acp] + Malonyl-[acyl-carrier protein] => 3-Oxooctanoyl-[acp]. Hexanoyl-[acp] + Malonyl-[acyl-carrier protein] <=> 3-Oxooctanoyl-[acp] + CO2 + Acyl-carrier protein (R04957, EC 2.3.1.179, 2.3.1.41). Catalysed by 3-oxoacyl-[acyl-carrier-protein] synthase I: Astex_0782; 3-oxoacyl-[acyl-carrier-protein] synthase II: Astex_2790.
10. 3-Oxooctanoyl-[acp] => (3R)-3-Hydroxyoctanoyl-[acyl-carrier protein]. (3R)-3-Hydroxyoctanoyl-[acyl-carrier protein] + NADP+ <=> 3-Oxooctanoyl-[acp] + NADPH + H+ (R04536, EC 1.1.1.100). Catalysed by 3-oxoacyl-[acyl-carrier protein] reductase: Astex_1931, Astex_2142, Astex_2788.
11. (3R)-3-Hydroxyoctanoyl-[acyl-carrier protein] => trans-Oct-2-enoyl-[acp]. (3R)-3-Hydroxyoctanoyl-[acyl-carrier protein] <=> trans-Oct-2-enoyl-[acp] + H2O (R04537, EC 4.2.1.59). Catalysed by 3-hydroxyacyl-[acyl-carrier protein] dehydratase / trans-2-decenoyl-[acyl-carrier protein] isomerase: Astex_0781; 3-hydroxyacyl-[acyl-carrier-protein] dehydratase: Astex_2854.
12. trans-Oct-2-enoyl-[acp] => Octanoyl-[acp]. Octanoyl-[acp] + NAD+ <=> trans-Oct-2-enoyl-[acp] + NADH + H+ (R04958, EC 1.3.1.9). Catalysed by enoyl-[acyl-carrier protein] reductase I: Astex_0783. Alternatively: Octanoyl-[acp] + NADP+ <=> trans-Oct-2-enoyl-[acp] + NADPH + H+ (R04959, EC 1.3.1.10). Catalysed by enoyl-[acyl-carrier protein] reductase I: Astex_0783.
13. Octanoyl-[acp] + Malonyl-[acyl-carrier protein] => 3-Oxodecanoyl-[acp]. Octanoyl-[acp] + Malonyl-[acyl-carrier protein] <=> 3-Oxodecanoyl-[acp] + CO2 + Acyl-carrier protein (R04960, EC 2.3.1.179, 2.3.1.41). Catalysed by 3-oxoacyl-[acyl-carrier-protein] synthase I: Astex_0782; 3-oxoacyl-[acyl-carrier-protein] synthase II: Astex_2790.
14. 3-Oxodecanoyl-[acp] => (3R)-3-Hydroxydecanoyl-[acyl-carrier protein]. (3R)-3-Hydroxydecanoyl-[acyl-carrier protein] + NADP+ <=> 3-Oxodecanoyl-[acp] + NADPH (R04534, EC 1.1.1.100). Catalysed by 3-oxoacyl-[acyl-carrier protein] reductase: Astex_1931, Astex_2142, Astex_2788.
15. (3R)-3-Hydroxydecanoyl-[acyl-carrier protein] => trans-Dec-2-enoyl-[acp]. (3R)-3-Hydroxydecanoyl-[acyl-carrier protein] <=> trans-Dec-2-enoyl-[acp] + H2O (R04535, EC 4.2.1.59). Catalysed by 3-hydroxyacyl-[acyl-carrier protein] dehydratase / trans-2-decenoyl-[acyl-carrier protein] isomerase: Astex_0781; 3-hydroxyacyl-[acyl-carrier-protein] dehydratase: Astex_2854.
16. trans-Dec-2-enoyl-[acp] => Decanoyl-[acp]. Decanoyl-[acp] + NAD+ <=> trans-Dec-2-enoyl-[acp] + NADH + H+ (R04961, EC 1.3.1.9). Catalysed by enoyl-[acyl-carrier protein] reductase I: Astex_0783. Alternatively: Decanoyl-[acp] + NADP+ <=> trans-Dec-2-enoyl-[acp] + NADPH + H+ (R04962, EC 1.3.1.10). Catalysed by enoyl-[acyl-carrier protein] reductase I: Astex_0783.
17. Decanoyl-[acp] + Malonyl-[acyl-carrier protein] => 3-Oxododecanoyl-[acp]. Decanoyl-[acp] + Malonyl-[acyl-carrier protein] <=> 3-Oxododecanoyl-[acp] + CO2 + Acyl-carrier protein (R04963, EC 2.3.1.179, 2.3.1.41). Catalysed by 3-oxoacyl-[acyl-carrier-protein] synthase I: Astex_0782; 3-oxoacyl-[acyl-carrier-protein] synthase II: Astex_2790.
18. 3-Oxododecanoyl-[acp] => (3R)-3-Hydroxydodecanoyl-[acyl-carrier protein]. (3R)-3-Hydroxydodecanoyl-[acyl-carrier protein] + NADP+ <=> 3-Oxododecanoyl-[acp] + NADPH + H+ (R04964, EC 1.1.1.100). Catalysed by 3-oxoacyl-[acyl-carrier protein] reductase: Astex_1931, Astex_2142, Astex_2788.
19. (3R)-3-Hydroxydodecanoyl-[acyl-carrier protein] => trans-Dodec-2-enoyl-[acp]. (3R)-3-Hydroxydodecanoyl-[acyl-carrier protein] <=> trans-Dodec-2-enoyl-[acp] + H2O (R04965, EC 4.2.1.59). Catalysed by 3-hydroxyacyl-[acyl-carrier protein] dehydratase / trans-2-decenoyl-[acyl-carrier protein] isomerase: Astex_0781; 3-hydroxyacyl-[acyl-carrier-protein] dehydratase: Astex_2854.
20. trans-Dodec-2-enoyl-[acp] => Dodecanoyl-[acyl-carrier protein]. Dodecanoyl-[acyl-carrier protein] + NAD+ <=> trans-Dodec-2-enoyl-[acp] + NADH + H+ (R04724, EC 1.3.1.9). Catalysed by enoyl-[acyl-carrier protein] reductase I: Astex_0783. Alternatively: Dodecanoyl-[acyl-carrier protein] + NADP+ <=> trans-Dodec-2-enoyl-[acp] + NADPH + H+ (R04725, EC 1.3.1.10). Catalysed by enoyl-[acyl-carrier protein] reductase I: Astex_0783.
21. Dodecanoyl-[acyl-carrier protein] + Malonyl-[acyl-carrier protein] => 3-Oxotetradecanoyl-[acp]. Dodecanoyl-[acyl-carrier protein] + Malonyl-[acyl-carrier protein] <=> 3-Oxotetradecanoyl-[acp] + CO2 + Acyl-carrier protein (R04726, EC 2.3.1.179, 2.3.1.41). Catalysed by 3-oxoacyl-[acyl-carrier-protein] synthase I: Astex_0782; 3-oxoacyl-[acyl-carrier-protein] synthase II: Astex_2790.
22. 3-Oxotetradecanoyl-[acp] => (3R)-3-Hydroxytetradecanoyl-[acyl-carrier protein]. (3R)-3-Hydroxytetradecanoyl-[acyl-carrier protein] + NADP+ <=> 3-Oxotetradecanoyl-[acp] + NADPH + H+ (R04566, EC 1.1.1.100). Catalysed by 3-oxoacyl-[acyl-carrier protein] reductase: Astex_1931, Astex_2142, Astex_2788.
23. (3R)-3-Hydroxytetradecanoyl-[acyl-carrier protein] => trans-Tetradec-2-enoyl-[acp]. (3R)-3-Hydroxytetradecanoyl-[acyl-carrier protein] <=> trans-Tetradec-2-enoyl-[acp] + H2O (R04568, EC 4.2.1.59). Catalysed by 3-hydroxyacyl-[acyl-carrier protein] dehydratase / trans-2-decenoyl-[acyl-carrier protein] isomerase: Astex_0781; 3-hydroxyacyl-[acyl-carrier-protein] dehydratase: Astex_2854.
24. trans-Tetradec-2-enoyl-[acp] => Tetradecanoyl-[acp]. Tetradecanoyl-[acp] + NAD+ <=> trans-Tetradec-2-enoyl-[acp] + NADH + H+ (R04966, EC 1.3.1.9). Catalysed by enoyl-[acyl-carrier protein] reductase I: Astex_0783. Alternatively: Tetradecanoyl-[acp] + NADP+ <=> trans-Tetradec-2-enoyl-[acp] + NADPH + H+ (R04967, EC 1.3.1.10). Catalysed by enoyl-[acyl-carrier protein] reductase I: Astex_0783.
25. Tetradecanoyl-[acp] + Malonyl-[acyl-carrier protein] => 3-Oxohexadecanoyl-[acp]. Tetradecanoyl-[acp] + Malonyl-[acyl-carrier protein] <=> 3-Oxohexadecanoyl-[acp] + CO2 + Acyl-carrier protein (R04968, EC 2.3.1.179, 2.3.1.41). Catalysed by 3-oxoacyl-[acyl-carrier-protein] synthase I: Astex_0782; 3-oxoacyl-[acyl-carrier-protein] synthase II: Astex_2790.
26. 3-Oxohexadecanoyl-[acp] => (3R)-3-Hydroxypalmitoyl-[acyl-carrier protein]. (3R)-3-Hydroxypalmitoyl-[acyl-carrier protein] + NADP+ <=> 3-Oxohexadecanoyl-[acp] + NADPH + H+ (R04543, EC 1.1.1.100). Catalysed by 3-oxoacyl-[acyl-carrier protein] reductase: Astex_1931, Astex_2142, Astex_2788.
27. (3R)-3-Hydroxypalmitoyl-[acyl-carrier protein] => trans-Hexadec-2-enoyl-[acp]. (3R)-3-Hydroxypalmitoyl-[acyl-carrier protein] <=> trans-Hexadec-2-enoyl-[acp] + H2O (R04544, EC 4.2.1.59). Catalysed by 3-hydroxyacyl-[acyl-carrier protein] dehydratase / trans-2-decenoyl-[acyl-carrier protein] isomerase: Astex_0781; 3-hydroxyacyl-[acyl-carrier-protein] dehydratase: Astex_2854.
28. trans-Hexadec-2-enoyl-[acp] => Hexadecanoyl-[acp]. Hexadecanoyl-[acp] + NAD+ <=> trans-Hexadec-2-enoyl-[acp] + NADH + H+ (R04969, EC 1.3.1.9). Catalysed by enoyl-[acyl-carrier protein] reductase I: Astex_0783. Alternatively: Hexadecanoyl-[acp] + NADP+ <=> trans-Hexadec-2-enoyl-[acp] + NADPH + H+ (R04970, EC 1.3.1.10). Catalysed by enoyl-[acyl-carrier protein] reductase I: Astex_0783.

Fatty acid biosynthesis, initiation (module M00082, complete in this genome):
1. Acetyl-CoA => Malonyl-CoA. ATP + Acetyl-CoA + HCO3- <=> ADP + Orthophosphate + Malonyl-CoA (R00742, EC 6.4.1.2). Catalysed by acetyl-CoA carboxylase, biotin carboxylase subunit: Astex_3007; acetyl-CoA carboxylase carboxyl transferase subunit alpha: Astex_3454; acetyl-CoA carboxylase carboxyl transferase subunit beta: Astex_2358; acetyl-CoA carboxylase biotin carboxyl carrier protein: Astex_3006.
2. Malonyl-CoA => Malonyl-[acyl-carrier protein]. Malonyl-CoA + Acyl-carrier protein <=> CoA + Malonyl-[acyl-carrier protein] (R01626, EC 2.3.1.39). Catalysed by [acyl-carrier-protein] S-malonyltransferase: Astex_2787.
3. From the substrate of step 1: Acetyl-CoA => Acetyl-[acyl-carrier protein]. Reaction R01624. No gene is listed for this step.
4. Acetyl-[acyl-carrier protein] + Malonyl-[acyl-carrier protein] => Acetoacetyl-[acp]. Reaction R04355 (Astex_0782, Astex_2790), as in step 1 of module M00083.
  Alternative to steps 3-4: Acetyl-CoA + Malonyl-[acyl-carrier protein] => Acetoacetyl-[acp]. Acetyl-CoA + Malonyl-[acyl-carrier protein] <=> Acetoacetyl-[acp] + CoA + CO2 (R10707, EC 2.3.1.180). Catalysed by 3-oxoacyl-[acyl-carrier-protein] synthase III: Astex_2045, Astex_2141, Astex_2148, Astex_2929.

Further reactions:
  trans-Hexadec-2-enoyl-CoA <=> (S)-3-Hydroxyhexadecanoyl-CoA. (S)-3-Hydroxyhexadecanoyl-CoA <=> trans-Hexadec-2-enoyl-CoA + H2O (R04738, EC 4.2.1.17). Catalysed by 3-hydroxyacyl-CoA dehydrogenase / enoyl-CoA hydratase / 3-hydroxybutyryl-CoA epimerase: Astex_1079.
  (S)-3-Hydroxyhexadecanoyl-CoA <=> 3-Oxopalmitoyl-CoA. (S)-3-Hydroxyhexadecanoyl-CoA + NAD+ <=> 3-Oxopalmitoyl-CoA + NADH + H+ (R04737, EC 1.1.1.35). Catalysed by 3-hydroxyacyl-CoA dehydrogenase / enoyl-CoA hydratase / 3-hydroxybutyryl-CoA epimerase: Astex_1079.
  trans-Tetradec-2-enoyl-CoA <=> (S)-3-Hydroxytetradecanoyl-CoA. (S)-3-Hydroxytetradecanoyl-CoA <=> trans-Tetradec-2-enoyl-CoA + H2O (R04740, EC 4.2.1.17). Catalysed by 3-hydroxyacyl-CoA dehydrogenase / enoyl-CoA hydratase / 3-hydroxybutyryl-CoA epimerase: Astex_1079.
  (S)-3-Hydroxytetradecanoyl-CoA <=> 3-Oxotetradecanoyl-CoA. (S)-3-Hydroxytetradecanoyl-CoA + NAD+ <=> 3-Oxotetradecanoyl-CoA + NADH (R04739, EC 1.1.1.35). Catalysed by 3-hydroxyacyl-CoA dehydrogenase / enoyl-CoA hydratase / 3-hydroxybutyryl-CoA epimerase: Astex_1079.
  2-trans-Dodecenoyl-CoA <=> (S)-3-Hydroxydodecanoyl-CoA. (S)-3-Hydroxydodecanoyl-CoA <=> 2-trans-Dodecenoyl-CoA + H2O (R04170, EC 4.2.1.17). Catalysed by 3-hydroxyacyl-CoA dehydrogenase / enoyl-CoA hydratase / 3-hydroxybutyryl-CoA epimerase: Astex_1079.
  (S)-3-Hydroxydodecanoyl-CoA <=> 3-Oxododecanoyl-CoA. (S)-3-Hydroxydodecanoyl-CoA + NAD+ <=> 3-Oxododecanoyl-CoA + NADH + H+ (R04741, EC 1.1.1.35). Catalysed by 3-hydroxyacyl-CoA dehydrogenase / enoyl-CoA hydratase / 3-hydroxybutyryl-CoA epimerase: Astex_1079.
  trans-Dec-2-enoyl-CoA <=> (S)-Hydroxydecanoyl-CoA. (S)-Hydroxydecanoyl-CoA <=> trans-Dec-2-enoyl-CoA + H2O (R04744, EC 4.2.1.17). Catalysed by 3-hydroxyacyl-CoA dehydrogenase / enoyl-CoA hydratase / 3-hydroxybutyryl-CoA epimerase: Astex_1079.
  trans-Oct-2-enoyl-CoA <=> (S)-3-Hydroxyoctanoyl-CoA. (S)-3-Hydroxyoctanoyl-CoA <=> trans-Oct-2-enoyl-CoA + H2O (R04746, EC 4.2.1.17). Catalysed by 3-hydroxyacyl-CoA dehydrogenase / enoyl-CoA hydratase / 3-hydroxybutyryl-CoA epimerase: Astex_1079.
  (S)-3-Hydroxyoctanoyl-CoA <=> 3-Oxooctanoyl-CoA. (S)-3-Hydroxyoctanoyl-CoA + NAD+ <=> 3-Oxooctanoyl-CoA + NADH + H+ (R04745, EC 1.1.1.35). Catalysed by 3-hydroxyacyl-CoA dehydrogenase / enoyl-CoA hydratase / 3-hydroxybutyryl-CoA epimerase: Astex_1079.
  trans-Hex-2-enoyl-CoA <=> (S)-Hydroxyhexanoyl-CoA. (S)-Hydroxyhexanoyl-CoA <=> trans-Hex-2-enoyl-CoA + H2O (R04749, EC 4.2.1.17). Catalysed by 3-hydroxyacyl-CoA dehydrogenase / enoyl-CoA hydratase / 3-hydroxybutyryl-CoA epimerase: Astex_1079.
  (S)-Hydroxyhexanoyl-CoA <=> 3-Oxohexanoyl-CoA. (S)-Hydroxyhexanoyl-CoA + NAD+ <=> 3-Oxohexanoyl-CoA + NADH + H+ (R04748, EC 1.1.1.35). Catalysed by 3-hydroxyacyl-CoA dehydrogenase / enoyl-CoA hydratase / 3-hydroxybutyryl-CoA epimerase: Astex_1079.
  3-Oxohexanoyl-CoA <=> Butanoyl-CoA + Acetyl-CoA. Acetyl-CoA + Butanoyl-CoA <=> CoA + 3-Oxohexanoyl-CoA (R01177, EC 2.3.1.9). Catalysed by acetyl-CoA C-acetyltransferase: Astex_0841, Astex_1020, Astex_1078.
  Crotonoyl-CoA <=> (S)-3-Hydroxybutanoyl-CoA. (S)-3-Hydroxybutanoyl-CoA <=> Crotonoyl-CoA + H2O (R03026, EC 4.2.1.17). Catalysed by 3-hydroxyacyl-CoA dehydrogenase / enoyl-CoA hydratase / 3-hydroxybutyryl-CoA epimerase: Astex_1079.
  (S)-3-Hydroxybutanoyl-CoA <=> Acetoacetyl-CoA. (S)-3-Hydroxybutanoyl-CoA + NAD+ <=> Acetoacetyl-CoA + NADH + H+ (R01975, EC 1.1.1.35). Catalysed by 3-hydroxyacyl-CoA dehydrogenase / enoyl-CoA hydratase / 3-hydroxybutyryl-CoA epimerase: Astex_1079.
  Acetoacetyl-CoA <=> Acetyl-CoA. 2 Acetyl-CoA <=> CoA + Acetoacetyl-CoA (R00238, EC 2.3.1.9). Catalysed by acetyl-CoA C-acetyltransferase: Astex_0841, Astex_1020, Astex_1078.
  Hexadecanoyl-[acp] => 3-Oxostearoyl-[acp]. Hexadecanoyl-[acp] + Malonyl-[acyl-carrier protein] <=> 3-Oxostearoyl-[acp] + Acyl-carrier protein + CO2 (R07762, EC 2.3.1.179, 2.3.1.41). Catalysed by 3-oxoacyl-[acyl-carrier-protein] synthase I: Astex_0782; 3-oxoacyl-[acyl-carrier-protein] synthase II: Astex_2790.
  3-Oxostearoyl-[acp] => (3R)-3-Hydroxyoctadecanoyl-[acyl-carrier protein]. 3-Oxostearoyl-[acp] + NADPH + H+ <=> (3R)-3-Hydroxyoctadecanoyl-[acyl-carrier protein] + NADP+ (R07763, EC 1.1.1.100). Catalysed by 3-oxoacyl-[acyl-carrier protein] reductase: Astex_1931, Astex_2142, Astex_2788.
  (3R)-3-Hydroxyoctadecanoyl-[acyl-carrier protein] => (2E)-Octadecenoyl-[acp]. (3R)-3-Hydroxyoctadecanoyl-[acyl-carrier protein] <=> (2E)-Octadecenoyl-[acp] + H2O (R07764, EC 2.3.1.-, 4.2.1.-). Catalysed by 3-hydroxyacyl-[acyl-carrier-protein] dehydratase: Astex_2854.
  (2E)-Octadecenoyl-[acp] => Octadecanoyl-[acyl-carrier protein]. (2E)-Octadecenoyl-[acp] + NADH + H+ <=> Octadecanoyl-[acyl-carrier protein] + NAD+ (R07765, EC 1.3.1.9). Catalysed by enoyl-[acyl-carrier protein] reductase I: Astex_0783.

Modules complete in this genome:
  Fatty acid biosynthesis, initiation (M00082)
  Fatty acid biosynthesis, elongation (M00083)
